One subsystem of AGORA2 Lactobacillus casei 21 1, a genome-scale metabolic model of Lactobacillus casei 21 1, version 2.01: 5 reactions and 10 genes.
Reactions are grouped by the subsystem they have in other AGORA2 strains.

- CMP-N-acetyl-beta-neuraminate(2-) + alpha-N-acetylneuraminosyl-(2->3)-beta-D-galactosyl-(1->4)-beta-D-glucosylceramide(1-) ⇌ CMP + GD3 + H+ in the cytoplasm. CMP-N-acetylneuraminate:alpha-N-acetylneuraminyl-2,3-beta-D-galactoside alpha-2,8-N-acetylneuraminyltransferase, encoded by LCA211_RS07265.
- alpha-N-Acetylneuraminyl-2,3-beta-D-galactosyl-R + CMP-N-acetyl-beta-neuraminate(2-) ⇌ alpha-N-Acetylneuraminyl-2,8-alpha-N-acetylneuraminyl-2,3-beta-D- galactosyl-R + CMP + H+ in the cytoplasm. CMP-N-acetylneuraminate:alpha-N-acetylneuraminyl-2,3-beta-D-galactoside alpha-2,8-N-acetylneuraminyltransferase, encoded by LCA211_RS07265.
- N-acetylneuraminate + GT1b ⇌ GQ1 + H2O in the cytoplasm. Acylneuraminyl hydrolase, encoded by LCA211_RS02615 or LCA211_RS14025 or LCA211_RS13760 or WP_003568553.1 or LCA211_RS11910 or WP_003571586.1 or LCA211_RS11310.
- N-acetylneuraminate + D-galactosyl-N-acylsphingosine + H+ ⇌ N-Acetylneuraminyl-Galactosylceramide + H2O in the cytoplasm. Acylneuraminyl hydrolase, encoded by WP_003568553.1 or LCA211_RS02615 or LCA211_RS13760 or LCA211_RS14025 or LCA211_RS11910 or WP_003571586.1 or LCA211_RS11310.
- ganglioside GM1 + H2O ⇌ N-Acetyl-D-galactosaminyl-1,4-beta-N-acetylneuraminyl-2,3-alpha-D- galactosyl-1,4-beta-D-glucosylceramide + D-Galactose in the cytoplasm. D-Galactosyl-N-acetyl-D-galactosaminyl-(N-acetylneuraminyl)-D- galactosyl-D-glucosylceramide galactohydrolase, encoded by LCA211_RS12670 or WP_003563134.1.

Genes: LCA211_RS07265, LCA211_RS02615, LCA211_RS14025, LCA211_RS13760, WP_003568553.1, LCA211_RS11910, WP_003571586.1, LCA211_RS11310, LCA211_RS12670, WP_003563134.1

Subsystem: N-glycan degradation